Path2Models BMID000000141166: Cysteine and methionine metabolism
Organism: Helicobacter pylori (strain SJM180)
27 reactions and 36 genes.
The model assigns no subsystems; reactions are grouped by the KEGG pathway of their KEGG reaction, so a group may be only a fragment of its pathway. Arrows are two-way because the pipeline did not curate directions.

1. ATP:L-aspartate 4-phosphotransferase, EC 2.7.2.4
   ATP + L-aspartate(1-) <=> 4-phosphonato-L-aspartic acid(2-) + ADP  (intracellular)
   Genes: HPSJM_06135 or MetaCyc_GH29_1217_MONOMER
   KEGG R00480

2. L-Aspartate-4-semialdehyde:NADP+ oxidoreductase (phosphorylating), EC 1.2.1.11
   H(+) + 4-phosphonato-L-aspartic acid(2-) + NADPH <=> L-aspartate 4-semialdehyde + NADP(+) + phosphate  (intracellular)
   Genes: HPSJM_05945 or MetaCyc_GH29_1172_MONOMER
   KEGG R02291

3. L-Homoserine:NAD+ oxidoreductase, EC 1.1.1.3
   H(+) + NADH(2-) + L-aspartate 4-semialdehyde <=> L-homoserine zwitterion + NAD(+)  (intracellular)
   Genes: HPSJM_04165
   KEGG R01773

4. L-homoserine:NADP+ oxidoreductase, EC 1.1.1.3
   H(+) + L-aspartate 4-semialdehyde + NADPH <=> L-homoserine zwitterion + NADP(+)  (intracellular)
   Genes: HPSJM_04165 or MetaCyc_GH29_824_MONOMER
   KEGG R01775

5. Methylthioadenosine methylthioribohydrolase, EC 3.2.2.16, 3.2.2.9
   adenine + 5-S-methyl-5-thio-alpha-D-ribofuranose <=> 5'-S-methyl-5'-thioadenosine + H2O  (intracellular)
   Genes: HPSJM_00505
   KEGG R01401

6. S-adenosylmethioninamine:putrescine 3-aminopropyltransferase, EC 2.5.1.16
   H(+) + spermidine(3+) + 5'-S-methyl-5'-thioadenosine <=> putrescine + S-adenosylmethioninaminium  (intracellular)
   Genes: HPSJM_04225 or MetaCyc_GH29_836_MONOMER
   KEGG R01920

7. S-adenosylmethioninamine:spermidine 3-aminopropyltransferase, EC 2.5.1.16, 2.5.1.22
   H(+) + 5'-S-methyl-5'-thioadenosine + spermine(4+) <=> spermidine(3+) + S-adenosylmethioninaminium  (intracellular)
   Genes: HPSJM_04225
   KEGG R02869

8. S-adenosyl-L-methionine carboxy-lyase [(5-deoxy-5-adenosyl)(3-aminopropyl)methylsulfonium-forming], EC 4.1.1.50
   H(+) + S-adenosyl-L-methionine <=> CO(2) + S-adenosylmethioninaminium  (intracellular)
   KEGG R00178

9. L-cystathionine L-homocysteine-lyase (deaminating; pyruvate-forming), EC 4.4.1.8
   H2O + L-cystathionine dizwitterion <=> homocysteine zwitterion + NH4(+) + pyruvate  (intracellular)
   Genes: HPSJM_00595 or MetaCyc_GH29_113_MONOMER
   KEGG R01286

10. S-(5-deoxy-D-ribos-5-yl)-L-homocysteine homocysteine-lyase [(4S)-4,5-dihydroxypentan-2,3-dione-forming], EC 4.4.1.21
   homocysteine zwitterion + (S)-4,5-dihydroxypentane-2,3-dione <=> S-(5-deoxy-D-ribos-5-yl)-L-homocysteine zwitterion  (intracellular)
   Genes: HPSJM_00590 or MetaCyc_GH29_112_MONOMER
   KEGG R01291

11. S-Adenosyl-L-homocysteine homocysteinylribohydrolase, EC 3.2.2.9
   adenine + S-(5-deoxy-D-ribos-5-yl)-L-homocysteine zwitterion <=> S-adenosyl-L-homocysteine + H2O  (intracellular)
   Genes: HPSJM_00505 or MetaCyc_GH29_97_MONOMER
   KEGG R00194

12. S-Adenosyl-L-methionine:DNA (cytosine-5-)-methyltransferase, EC 2.1.1.37
   H(+) + a DNA 5-methylcytosine + S-adenosyl-L-homocysteine <=> DNA-Cytosines + S-adenosyl-L-methionine  (intracellular)
   Genes: HPSJM_00275 or HPSJM_00295 or HPSJM_00960 or HPSJM_02420 or HPSJM_04000 or HPSJM_05555 or HPSJM_07435 or HPSJM_07440 or MetaCyc_GH29_60_MONOMER or MetaCyc_GH29_62_MONOMER or MetaCyc_GH29_186_MONOMER or MetaCyc_GH29_1472_MONOMER or MetaCyc_GH29_1473_MONOMER
   KEGG R04858

13. ATP:L-methionine S-adenosyltransferase, EC 2.5.1.6
   H2O + ATP + L-methionine zwitterion <=> diphosphate(3-) + S-adenosyl-L-methionine + phosphate  (intracellular)
   Genes: HPSJM_01070 or MetaCyc_GH29_208_MONOMER
   KEGG R00177

14. 5-Methyltetrahydropteroyltri-L-glutamate:L-homocysteine S-methyltransferase, EC 2.1.1.14
   homocysteine zwitterion + 5-methyltetrahydropteroyltri-L-glutamate(4-) <=> tetrahydropteroyltri-L-glutamate(4-) + L-methionine zwitterion  (intracellular)
   KEGG R04405

15. 5-Methyltetrahydrofolate:L-homocysteine S-methyltransferase, EC 2.1.1.13, 2.1.1.14
   L-methionine zwitterion + (6S)-5,6,7,8-tetrahydrofolate <=> homocysteine zwitterion + 5-methyltetrahydrofolate(2-)  (intracellular)
   KEGG R00946

16. L-serine hydro-lyase (adding homocysteine; L-cystathionine-forming), EC 4.2.1.22
   H2O + L-cystathionine dizwitterion <=> homocysteine zwitterion + L-serine  (intracellular)
   Genes: MetaCyc_GH29_114_MONOMER
   KEGG R01290

17. acetyl-CoA:L-serine O-acetyltransferase, EC 2.3.1.30
   CoA + O-acetyl-L-serine zwitterion <=> acetyl-CoA(4-) + L-serine  (intracellular)
   Genes: HPSJM_06050 or MetaCyc_GH29_1198_MONOMER
   KEGG R00586

18. L-Serine hydro-lyase, EC 4.3.1.17
   2-aminoacrylic acid + H2O <=> L-serine  (intracellular)
   Genes: HPSJM_00715
   KEGG R00590

19. L-Cystine L-Cysteine-lyase (deaminating), EC 4.4.1.1, 4.4.1.8
   H2O + L-cystine zwitterion <=> NH4(+) + pyruvate + 3-disulfanyl-L-alanine zwitterion  (intracellular)
   Genes: HPSJM_00595
   KEGG R02408

20. L-Cysteine hydrogen-sulfide-lyase (deaminating; pyruvate-forming), EC 4.1.99.1, 4.4.1.1, 4.4.1.8
   H2O + L-cysteine zwitterion <=> H(+) + NH4(+) + pyruvate + hydrogen sulfide  (intracellular)
   Genes: HPSJM_00595
   KEGG R00782

21. O3-acetyl-L-serine:hydrogen-sulfide 2-amino-2-carboxyethyltransferase, EC 2.5.1.47, 2.5.1.49, 2.5.1.65, 4.2.99.8
   acetate + L-cysteine zwitterion <=> O-acetyl-L-serine zwitterion + hydrogen sulfide  (intracellular)
   Genes: HPSJM_00600 or MetaCyc_GH29_114_MONOMER
   KEGG R00897

22. O3-Acetyl-L-serine acetate-lyase (adding hydrogen sulfide), EC 2.5.1.47, 2.5.1.48
   H(+) + S-sulfo-L-cysteine + acetate <=> trioxidosulfanidosulfate(1-) + O-acetyl-L-serine zwitterion  (intracellular)
   Genes: MetaCyc_GH29_114_MONOMER
   KEGG R03132

23. L-cystathionine cysteine-lyase (deaminating; 2-oxobutanoate-forming), EC 4.4.1.1
   H2O + L-cystathionine dizwitterion <=> NH4(+) + 2-oxobutanoate + L-cysteine zwitterion  (intracellular)
   Genes: MetaCyc_GH29_114_MONOMER
   KEGG R01001

24. L-cysteine:2-oxoglutarate aminotransferase, EC 2.6.1.1
   2-oxoglutarate + L-cysteine zwitterion <=> 3-mercaptopyruvate + glutamate(1-)  (intracellular)
   Genes: HPSJM_03415
   KEGG R00896

25. L-Cysteine:2-oxoglutarate aminotransferase, EC 2.6.1.1, 2.6.1.3
   2-oxoglutarate + L-cysteine zwitterion <=> 3-mercaptopyruvate + L-glutamate  (intracellular)
   Genes: HPSJM_03415
   KEGG R00895

26. L-cysteate:2-oxoglutarate aminotransferase, EC 2.6.1.1
   2-oxoglutarate + L-cysteate(1-) <=> 3-sulfonatopyruvate(2-) + L-glutamate  (intracellular)
   Genes: HPSJM_03415 or MetaCyc_GH29_675_MONOMER
   KEGG R02433

27. 3-sulfino-L-alanine:2-oxoglutarate aminotransferase, EC 2.6.1.-, 2.6.1.1
   2-oxoglutarate + 3-sulfino-L-alanine <=> 3-sulfinyl-pyruvate + L-glutamate  (intracellular)
   Genes: HPSJM_03415
   KEGG R02619

Genes: HPSJM_06135, MetaCyc_GH29_1217_MONOMER, HPSJM_05945, MetaCyc_GH29_1172_MONOMER, HPSJM_04165, MetaCyc_GH29_824_MONOMER, HPSJM_00505, HPSJM_04225, MetaCyc_GH29_836_MONOMER, HPSJM_00595, MetaCyc_GH29_113_MONOMER, HPSJM_01070, MetaCyc_GH29_208_MONOMER, HPSJM_00275, HPSJM_00295, HPSJM_00960, HPSJM_02420, HPSJM_04000, HPSJM_05555, HPSJM_07435, HPSJM_07440, MetaCyc_GH29_60_MONOMER, MetaCyc_GH29_62_MONOMER, MetaCyc_GH29_186_MONOMER, MetaCyc_GH29_1472_MONOMER, MetaCyc_GH29_1473_MONOMER, HPSJM_00590, MetaCyc_GH29_112_MONOMER, MetaCyc_GH29_97_MONOMER, HPSJM_00600, MetaCyc_GH29_114_MONOMER, HPSJM_06050, MetaCyc_GH29_1198_MONOMER, HPSJM_00715, HPSJM_03415, MetaCyc_GH29_675_MONOMER